Pyruvate metabolism in Bacillus halodurans C 125
Subsystem of AGORA2 Bacillus halodurans C 125, a genome-scale metabolic model of Bacillus halodurans C 125, version 2.01. It holds 15 reactions and 26 genes.

- Aminoacetaldehyde + Water + Nicotinamide adenine dinucleotide ⇌ Glycine + 2 proton + Nicotinamide adenine dinucleotide - reduced in the cytosol. aldehyde dehydrogenase (aminoacetaldehyde, nad[c]) (EC 1.2.1.3), encoded by g.598.peg.3329 or g.598.peg.348 or g.598.peg.738 or g.598.peg.4180 or g.598.peg.3075 or g.598.peg.1274. MetaNetX MNXR27865.
- Acetyl-CoA + Carboxybiotin-carboxyl-carrier protein → Holocarboxylase (biotin covalent bound to Lys residue of apoC) + Malonyl-CoA in the cytosol. Acetyl-CoA:carbon-dioxide ligase (ADP-forming) (EC 6.4.1.2), encoded by (g.598.peg.2312 or g.598.peg.2543) and (g.598.peg.2312 or g.598.peg.2563). MetaNetX MNXR48676.
- Acetate + ATP ⇌ Acetyl phosphate + ADP in the cytosol. acetate kinase (EC 2.7.2.1), encoded by g.598.peg.2070. MetaNetX MNXR390.
- Acetyl-CoA + hydrogenphosphate ⇌ Acetyl phosphate + Coenzyme A in the cytosol. phosphotransacetylase (EC 2.3.1.8), encoded by g.598.peg.3581. MetaNetX MNXR4502.
- Carbon dioxide + Nicotinamide adenine dinucleotide - reduced + Succinyl-CoA → 2-Oxoglutarate + Coenzyme A + Nicotinamide adenine dinucleotide in the cytosol. 2-Oxogluterate synthase (EC 1.2.4.2, 1.8.1.4, 2.3.1.61), encoded by 272558.1.peg.2205 or 272558.1.peg.2206. MetaNetX MNXR595.
- D-Glyceraldehyde + proton + Nicotinamide adenine dinucleotide - reduced ⇌ Glycerol + Nicotinamide adenine dinucleotide in the cytosol. alcohol dehydrogenase (glycerol) (EC 1.1.1.1), encoded by g.598.peg.3204 or g.598.peg.3427 or g.598.peg.3740. MetaNetX MNXR68334.
- butanol + Nicotinamide adenine dinucleotide ⇌ Butanal + proton + Nicotinamide adenine dinucleotide - reduced in the cytosol. alcohol dehydrogenase (butanol) (EC 1.1.1.-), encoded by g.598.peg.2296 and unknown gene. MetaNetX MNXR15352.
- glycerone + Phosphoenolpyruvate → Dihydroxyacetone phosphate + Pyruvate in the cytosol. Dihydroxyacetone phosphotransferase (EC 2.7.1.121), encoded by g.598.peg.2631 or g.598.peg.2631 or g.598.peg.2473 or g.598.peg.2388. MetaNetX MNXR1539.
- Dihydroxyacetone phosphate → methylglyoxal + hydrogenphosphate in the cytosol. Methylglyoxal Synthase (EC 4.2.3.3), encoded by g.598.peg.869. Rhea 17940; KEGG R01016; MetaNetX MNXR101551.
- Water + (S)-lactaldehyde + Nicotinamide adenine dinucleotide → 2 proton + L-lactate + Nicotinamide adenine dinucleotide - reduced in the cytosol. Lactaldehyde Dehydrogenase (EC 1.2.1.22), encoded by g.598.peg.878 and g.598.peg.878. Rhea 14280; KEGG R01446; MetaNetX MNXR101018.
- L-lactate → Acetaldehyde + Formate in the cytosol. S lactate acetaldehyde lyase formate forming, encoded by g.598.peg.976.
- 2 Ferricytochrome c + L-lactate → 2 Ferrocytochrome C + 2 proton + Pyruvate in the cytosol. L-Lactate dehydrogenase, irreversible, encoded by g.598.peg.3474.
- L-lactate + Ubiquinone-8 → Pyruvate + Ubiquinol-8 in the cytosol. L-Lactate dehydrogenase (ubiquinone) (EC 1.1.2.3), encoded by g.598.peg.3474. MetaNetX MNXR55668.
- L-lactate + Menaquinone 8 → Menaquinol 8 + Pyruvate in the cytosol. L-Lactate dehydrogenase (menaquinone) (EC 1.1.2.3), encoded by g.598.peg.3474. MetaNetX MNXR69304.
- L-malate + Nicotinamide adenine dinucleotide phosphate → Carbon dioxide + Nicotinamide adenine dinucleotide phosphate - reduced + Pyruvate in the cytosol. Malic Enzyme (NADP) (EC 1.1.1.40), encoded by g.598.peg.2832 or g.598.peg.3933. Rhea 18256; KEGG R00216; MetaNetX MNXR101443.

Genes: g.598.peg.3329, g.598.peg.348, g.598.peg.738, g.598.peg.4180, g.598.peg.3075, g.598.peg.1274, g.598.peg.2312, g.598.peg.2543, g.598.peg.2563, g.598.peg.2070, 272558.1.peg.2205, 272558.1.peg.2206, g.598.peg.3204, g.598.peg.3427, g.598.peg.3740, g.598.peg.2296, g.598.peg.2631, g.598.peg.2473, g.598.peg.2388, g.598.peg.976, g.598.peg.878, g.598.peg.3474, g.598.peg.2832, g.598.peg.3933, g.598.peg.869, g.598.peg.3581